Path2Models BMID000000141303: Polycyclic aromatic hydrocarbon degradation
Organism: Mycobacterium intracellulare MOTT-02
3 reactions and 3 genes.
The model assigns no subsystems; reactions are grouped by the KEGG pathway of their KEGG reaction, so a group may be only a fragment of its pathway. Arrows are two-way because the pipeline did not curate directions.

1. Protocatechuate:oxygen 3,4-oxidoreductase (decyclizing) (MNXR4119_i), EC 1.13.11.3
   2 H(+) + 3-carboxy-cis,cis-muconate(3-) <=> 3,4-dihydroxybenzoate + dioxygen  (intracellular)
   Genes: OCO_33480 or OCO_33490
   KEGG R01631

2. 4,5-Dihydroxyphthalate carboxy-lyase (3,4-dihydroxybenzoate-forming) (MNXR7053_i), EC 4.1.1.55
   H(+) + 4,5-dihydroxyphthalate(2-) <=> CO(2) + 3,4-dihydroxybenzoate  (intracellular)
   Genes: OCO_14730
   KEGG R01635

3. 4-Hydroxyphthalate carboxy-lyase (MNXR41871_i), EC 4.1.1.55
   H(+) + 4-Hydroxyphthalate <=> CO(2) + 3-hydroxybenzoate  (intracellular)
   Genes: OCO_14730
   KEGG R05375